Model Exported from COBRA Toolbox (emilpaulitz/PCM): MetaCyc:starch biosynthesis
Organism: Arabidopsis thaliana
4 reactions and 14 genes.

- alpha-D-Glucose 6-phosphate <-> D-Fructose 6-phosphate in the chloroplast. alpha-D-Glucose 6-phosphate ketol-isomerase (EC 5.3.1.9), encoded by LOC4345842 or LOC4347311 or lcl_NC_029264.1_prot_XP_015611795.1_1349.
- beta-D-glucose 6-phosphate <-> Glucose 1-phosphate in the chloroplast. Phosphoglucomutase (EC 5.4.2.2), encoded by LOC4348230 or lcl_NC_029258.1_prot_XP_015632142.1_3895 or lcl_NC_029265.1_prot_XP_015614961.1_441.
- 2 H+, proton + Glucose 1-phosphate <-> D-Glucose 6-phosphate in the chloroplast. alpha-D-glucose 1,6-phosphomutase (EC 5.4.2.2), encoded by LOC4348230 or lcl_NC_029265.1_prot_XP_015614961.1_441.
- Adenosine 5-triphosphate + H+, proton + Glucose 1-phosphate -> Diphosphate, Pyrophosphate + ADP-Glucose in the chloroplast. G1P adenylyltransferase (EC 2.7.7.27), encoded by (APS2 [At1g05610] and APL2 [At1g27680]) or (APS2 [At1g05610] and APL4 [At2g21590]) or (APS2 [At1g05610] and APL3 [At4g39210]) or (APS2 [At1g05610] and lcl_NC_029258.1_prot_XP_015632018.1_4064) or (APL2 [At1g27680] and (lcl_NC_029263.1_prot_XP_015650970.1_1391 or lcl_NC_029263.1_prot_XP_015650971.1_1390 or lcl_NC_029264.1_prot_XP_015612224.1_405)) or (APL4 [At2g21590] and (lcl_NC_029263.1_prot_XP_015650970.1_1391 or lcl_NC_029263.1_prot_XP_015650971.1_1390 or lcl_NC_029264.1_prot_XP_015612224.1_405)) or (APL3 [At4g39210] and (lcl_NC_029263.1_prot_XP_015650970.1_1391 or lcl_NC_029263.1_prot_XP_015650971.1_1390 or lcl_NC_029264.1_prot_XP_015612224.1_405)) or (lcl_NC_029258.1_prot_XP_015632018.1_4064 and (lcl_NC_029263.1_prot_XP_015650970.1_1391 or lcl_NC_029263.1_prot_XP_015650971.1_1390 or lcl_NC_029264.1_prot_XP_015612224.1_405)).

Genes: LOC4345842, LOC4347311, lcl_NC_029264.1_prot_XP_015611795.1_1349, LOC4348230, lcl_NC_029265.1_prot_XP_015614961.1_441, lcl_NC_029258.1_prot_XP_015632142.1_3895, APS2, APL2, APL4, APL3, lcl_NC_029258.1_prot_XP_015632018.1_4064, lcl_NC_029263.1_prot_XP_015650970.1_1391, lcl_NC_029263.1_prot_XP_015650971.1_1390, lcl_NC_029264.1_prot_XP_015612224.1_405